Model Exported from COBRA Toolbox (emilpaulitz/PCM): MetaCyc:UDP-alpha-D-galacturonate biosynthesis II (from D-galacturonate)
Organism: an organism or community that the file does not name
5 reactions and 2 genes.

1. ATP:D-galacturonate 1-phosphotransferase (R01980)
   Adenosine 5-triphosphate + H+, proton + D-Galacturonate → Adenosine 5-diphosphate + 1-Phospho-alpha-D-galacturonate  (chloroplast)
   Note: Evidence and GPR from Uniprot or BRENDA

2. UTP:1-phospho-alpha-D-galacturonate uridylyltransferase; (reversible) (R02634_REV_EXP_1)
   Uridine triphosphate + H+, proton + 1-Phospho-alpha-D-galacturonate → Diphosphate, Pyrophosphate + UDP-D-galacturonate  (chloroplast)
   Genes: ATZin9_3G29800
   Note: Imported from aragem model, gpr from Uniprot

3. UTP:1-phospho-alpha-D-galacturonate uridylyltransferase; (R02634_EXP_1)
   Diphosphate, Pyrophosphate + UDP-D-galacturonate → Uridine triphosphate + H+, proton + 1-Phospho-alpha-D-galacturonate  (chloroplast)
   Genes: ATZin9_3G29800
   Note: Imported from aragem model, gpr from Uniprot

4. UTP:1-phospho-alpha-D-galacturonate uridylyltransferase; (reversible) (R02634_REV_EXP_2)
   Uridine triphosphate + H+, proton + 1-Phospho-alpha-D-galacturonate → Diphosphate, Pyrophosphate + UDP-D-galacturonate  (chloroplast)
   Genes: ATZin9_3G51250
   Note: Imported from aragem model, gpr from Uniprot

5. UTP:1-phospho-alpha-D-galacturonate uridylyltransferase; (R02634_EXP_2)
   Diphosphate, Pyrophosphate + UDP-D-galacturonate → Uridine triphosphate + H+, proton + 1-Phospho-alpha-D-galacturonate  (chloroplast)
   Genes: ATZin9_3G51250
   Note: Imported from aragem model, gpr from Uniprot